Vancomycin resistance - Ralstonia pickettii 12D
KEGG pathway rpf01502
Organism: Ralstonia pickettii 12D (Prokaryotes > Bacteria > Betaproteobacteria > Ralstonia)
Genes are placed on KEGG's reference pathway by orthology. The organism may not use every step.
Class: Human Diseases > Drug resistance: antimicrobial

## Genes
  Rpic12D_2722: D-alanine/D-alanine ligase [K01921; EC 6.3.2.4]
  Rpic12D_1310: alanine racemase [K01775; EC 5.1.1.1]
  Rpic12D_2728: UDP-N-acetylmuramoylalanyl-D-glutamyl-2,6-diaminopimelate/D-alanyl-D-alanyl ligase [K01929; EC 6.3.2.10]
  Rpic12D_2727: phospho-N-acetylmuramoyl-pentapeptide-transferase [K01000; EC 2.7.8.13]
  Rpic12D_2724: UDP-N-acetylglucosamine--N-acetylmuramyl-(pentapeptide) pyrophosphoryl-undecaprenol N-acetylglucosamine transferase [K02563; EC 2.4.1.227]
